Pathway: Biosynthesis of unsaturated fatty acids - Halomonas sp. A3H3
KEGG pathway haah01040
Organism: Halomonas sp. A3H3 (Prokaryotes > Bacteria > other Gammaproteobacteria > Halomonas)
Projected from a reference pathway through KEGG orthologs, so not all of it need apply to this organism.
Only part of this genome's gene assignments is listed here.
Class: Metabolism > Lipid metabolism

Reactions
Palmitoyl-CoA => Hexadecanoic acid. Palmitoyl-CoA + H2O <=> CoA + Hexadecanoic acid (R01274, EC 3.1.2.20, 3.1.2.-). Catalysed by acyl-CoA thioesterase II: tesB (HALA3H3_590063); acyl-CoA thioesterase: yciA (HALA3H3_360150).
